Valine, leucine and isoleucine degradation in Listeria monocytogenes serotype 1/2a str. 10-0813
Subsystem of 1196166.3 (emmamglass/PATHGENN), a genome-scale metabolic model of Listeria monocytogenes serotype 1/2a str. 10-0813. It holds 14 reactions and 11 genes.
The model file names no subsystems; reactions are grouped by the subsystem or pathway that their identifiers have in BiGG, VMH, KEGG or MetaCyc, so a group may be only a fragment of its pathway.
Gene identifiers with a prefix, such as agg:C1N71_08175, appear to be sequence matches in KEGG and can belong to other species.

1. 3-Hydroxy-2-methylpropanoate:NAD+ oxidoreductase (rxn35544_c), EC 1.1.1.31, 1.1.1.35
   NAD + (2R)-3-hydroxy-2-methylpropanoate <=> NADH + (2S)-2-methyl-3-oxopropanoate + H+  (cytosol)
   Genes: agg:C1N71_08175 or lmt:LMRG_02105 or rhj:HZY79_16025

2. Methylmalonate-Semialdehyde Dehydrogenase (Acylating) (rxn35548_c), EC 1.2.1.27
   NAD + CoA + (2S)-2-methyl-3-oxopropanoate <=> NADH + CO2 + Propionyl-CoA  (cytosol)
   Genes: lmt:LMRG_00076

3. Valine Transaminase (rxn38055_c), EC 2.6.1.42, 2.6.1.6
   L-Valine + 2-Oxoglutarate <=> L-Glutamate + 3-Methyl-2-oxobutanoate  (cytosol)
   Genes: lmo:lmo0978

4. Isoleucine Transaminase (rxn38053_c), EC 2.6.1.42
   L-Isoleucine + 2-Oxoglutarate <=> L-Glutamate + 3MOP  (cytosol)
   Genes: lmo:lmo0978

5. BRANCHED-CHAINAMINOTRANSFERLEU-RXN (rxn38054_c), EC 2.6.1.42, 2.6.1.6, 2.6.1.67
   L-Leucine + 2-Oxoglutarate <=> 4MOP + L-Glutamate  (cytosol)
   Genes: lmo:lmo0978

6. 3-methyl-2-oxobutanoate dehydrogenase, 4-Methyl-2-oxopentanoate transforming (rxn35554_c), EC 1.2.4.4
   TPP + H+ + 4MOP <=> 3-Methyl-1-hydroxybutyl-TPP + CO2  (cytosol)
   Genes: sta:STHERM_c19760 or lmn:LM5578_1513 or lmo:lmo1372

7. 3-methyl-2-oxobutanoate dehydrogenase, 3-Methyl-2-oxopentanoate transforming (rxn35553_c), EC 1.2.4.4
   TPP + H+ + 3MOP <=> 2-Methyl-1-hydroxybutyl-TPP + CO2  (cytosol)
   Genes: sta:STHERM_c19760 or lmn:LM5578_1513 or lmo:lmo1372

8. 3-methyl-2-oxobutanoate dehydrogenase (rxn35549_c), EC 1.2.4.4
   TPP + H+ + 3-Methyl-2-oxobutanoate <=> CO2 + 2-Methyl-1-hydroxypropyl-TPP  (cytosol)
   Genes: sta:STHERM_c19760 or lmn:LM5578_1513 or lmo:lmo1372

9. 3-methyl-2-oxobutanoate dehydrogenase, 2-Methyl-1-hydroxypropyl-ThPP transforming (rxn35551_c), EC 1.2.4.4
   2-Methyl-1-hydroxypropyl-TPP + Lipoamide <=> TPP + S-(2-Methylpropionyl)-dihydrolipoamide  (cytosol)
   Genes: sta:STHERM_c19760 or lmn:LM5578_1513 or lmo:lmo1372

10. Dihydrolipoyllysine-Residue (2-Methylpropanoyl)Transferase, Isobutyryl-Coa Forming (rxn35538_c), EC 2.3.1.168
   CoA + S-(2-Methylpropionyl)-dihydrolipoamide <=> Isobutyryl-CoA + Dihydrolipoamide  (cytosol)
   Genes: lmt:LMRG_00824

11. (S)-3-Hydroxyisobutyryl-CoA hydro-lyase (rxn02949_c), EC 4.2.1.17
   Methacrylyl-CoA + H2O <=> (S)-3-Hydroxyisobutyryl-CoA  (cytosol)
   Genes: dex:HWD60_13890

12. Enoyl-Coa Hydratase, 3-Hydroxyisovaleryl-Coa Forming (rxn35541_c), EC 4.2.1.17
   Dimethylacryloyl-CoA + H2O <=> 3-Hydroxyisovaleryl-CoA  (cytosol)
   Genes: dex:HWD60_13890

13. Unsaturated Acyl-Coa Hydratase (rxn37861_c), EC 4.2.1.17
   2-methyl-3-hydroxy-butyryl-CoA <=> Tiglyl-CoA + H2O  (cytosol)
   Genes: dex:HWD60_13890

14. (R)-Methylmalonyl-Coa Coa-Carbonylmutase (rxn20202_c), EC 5.4.99.2
   L-methylmalonyl-CoA <=> Succinyl-CoA  (cytosol)
   Genes: lis:LIL_20263

Genes: agg:C1N71_08175, lmt:LMRG_02105, rhj:HZY79_16025, lmo:lmo0978, sta:STHERM_c19760, lmn:LM5578_1513, lmo:lmo1372, dex:HWD60_13890, lmt:LMRG_00076, lmt:LMRG_00824, lis:LIL_20263